Porphyrin and chlorophyll metabolism in Mycoplasma gallisepticum CA06_2006.052-5-2P
Subsystem of Path2Models BMID000000142576, a genome-scale metabolic model of Mycoplasma gallisepticum CA06_2006.052-5-2P. It holds 4 reactions and 3 genes.
The model assigns no subsystems; reactions are grouped by the KEGG pathway of their KEGG reaction, so a group may be only a fragment of its pathway. Arrows are two-way because the pipeline did not curate directions.

- 4 H(+) + 4 Fe(2+) + dioxygen <-> 4 Fe(3+) + 2 H2O in the intracellular. Fe(II):oxygen oxidoreductase (EC 1.16.3.1), encoded by HFMG06CAA_0112.
- ATP + L-glutamate + tRNA(Glu) <-> diphosphate(3-) + AMP + L-glutamyl-tRNA(Glu) in the intracellular. L-glutamate:tRNA(Glu) ligase (AMP-forming) (EC 6.1.1.17, 6.1.1.24), encoded by HFMG06CAA_5576.
- 2 CO(2) + 2 5'-deoxyadenosine + protoporphyrinogen(2-) + 2 L-methionine zwitterion <-> 2 S-adenosyl-L-methionine + coproporphyrinogen III(4-) in the intracellular. coproporphyrinogen-III:S-adenosyl-L-methionine oxidoreductase(decarboxylating) (EC 1.3.99.22), encoded by HFMG06CAA_1265.
- 2 H(+) + dioxygen + coproporphyrinogen III(4-) <-> 2 CO(2) + 2 H2O + protoporphyrinogen(2-) in the intracellular. Coproporphyrinogen:oxygen oxidoreductase(decarboxylating) (EC 1.3.3.3), encoded by HFMG06CAA_1265.

Genes: HFMG06CAA_1265, HFMG06CAA_0112, HFMG06CAA_5576